Triacylglycerol Degradation TG(22:0/18:0/18:0) (SMP0013920, PW014784)

Organism: Arabidopsis thaliana
Category: Metabolic

Description
In higher plants, the primary seed storage reserve is triacylglycerol rather than carbohydrates. Thus, triacylglycerol degradation is an important pathway from which plants obtain energy for growth. First, triacylglycerol lipase, an enzyme localized to the oil body (storage vacuole) membrane, catalyzes the conversion of a triglyceride into a 1,2-diglyceride. Second, the predicted enzyme diglyceride lipase (coloured orange in the image) is theorized to catalyze the conversion of a 1,2-diglyceride iinto a 2-acylglycerol. Third, a 2-acylglycerol is spontaneously converted into a 1-monoglyceride. Fourth, acylhydrolase catalyzes the conversion of a 1-monoglyceride into glycerol. Fifth, glycerol kinase catalyzes the conversion of glycerol into glycerol 3-phosphate. Sixth, glycerol-3-phosphate dehydrogenase (coloured dark green in the image), localized to the mitochondrial inner membrane, catalyzes the conversion of glycerol 3-phosphate into glycerone phosphate.

Reactions and transport
1. TG(22:0/18:0/18:0) + Water => Stearic acid + Hydrogen Ion + DG(22:0/18:0/0:0); enzyme: triacylglycerol lipase (SDP1); EC 3.1.1.3
2. Water + DG(22:0/18:0/0:0) => Hydrogen Ion + MG(0:0/18:0/0:0) + Behenic acid; enzyme: diglyceride lipase (?); EC 3.1.1.34/3.1.1.79
3. MG(0:0/18:0/0:0) => MG(18:0/0:0/0:0); spontaneous
4. Water + MG(18:0/0:0/0:0) => Glycerol + Stearic acid + Hydrogen Ion; enzyme: acylhydrolase (DSEL); EC 3.1.1.23
5. Glycerol + Adenosine triphosphate <=> Adenosine diphosphate + Hydrogen Ion + Glycerol 3-phosphate; enzyme: glycerol kinase (NHO1); EC 2.7.1.30
6. Transport: Glycerol 3-phosphate [Cytosol] => Glycerol 3-phosphate [Mitochondrial Inner Membrane]; transporter: glycerol 3-phosphate transporter (?)
7. Glycerol 3-phosphate + an electron-transfer quinone => Glycerone phosphate + electron-transfer quinol; enzyme: glycerol-3-phosphate dehydrogenase (SDP6); EC 1.1.5.3

Linked pathways
diacylglycerol and triacylglycerol biosynthesis via TG(22:0/18:0/18:0)

Proteins
glycerol kinase (NHO1, Q9M8L4); acylhydrolase (DSEL, O49523); glycerol 3-phosphate transporter (?, Z0Z000); glycerol-3-phosphate dehydrogenase (SDP6, Q9SS48); diglyceride lipase (?, Z0Z000); triacylglycerol lipase (SDP1, Q9LZA6)

Metabolites
Adenosine diphosphate; Adenosine triphosphate; Behenic acid; DG(22:0/18:0/0:0); Glycerol; Glycerol 3-phosphate; Glycerone phosphate; Hydrogen Ion; MG(0:0/18:0/0:0); MG(18:0/0:0/0:0); Stearic acid; TG(22:0/18:0/18:0); Water; an electron-transfer quinone; electron-transfer quinol

References
PMID 22303259, PMID 21477884, PMID 14756771, PMID 12586344